Alanine, aspartate and glutamate metabolism - Rickettsia prowazekii Madrid E
KEGG pathway rpr00250
Organism: Rickettsia prowazekii Madrid E (Prokaryotes > Bacteria > Alphaproteobacteria > Rickettsia)
Genes are placed on KEGG's reference pathway by orthology. The organism may not use every step.
Class: Metabolism > Amino acid metabolism

Reactions
L-Glutamate <=> Ammonia + 2-Oxoglutarate. L-Glutamate + NAD+ + H2O <=> 2-Oxoglutarate + Ammonia + NADH + H+ (R00243, EC 1.4.1.2). Catalysed by glutamate dehydrogenase: RP758.
L-Glutamate => L-Glutamine. ATP + L-Glutamate + Ammonia <=> ADP + Orthophosphate + L-Glutamine (R00253, EC 6.3.1.2). Catalysed by glutamine synthetase: RP495.
L-Aspartate <=> Oxaloacetate. L-Aspartate + 2-Oxoglutarate <=> Oxaloacetate + L-Glutamate (R00355, EC 2.6.1.1). Catalysed by aspartate aminotransferase: RP091.
